A KEGG organism pathway
Organism: Pseudomonas aeruginosa c7447m (Prokaryotes > Bacteria > other Gammaproteobacteria > Pseudomonas)
Projected from a reference pathway through KEGG orthologs, so not all of it need apply to this organism.

[Reaction sequence 1]
1. D-Erythrose 4-phosphate <=> 4-Phospho-D-erythronate. D-Erythrose 4-phosphate + NAD+ + H2O <=> 4-Phospho-D-erythronate + NADH + H+ (R01825, EC 1.2.1.72). Catalysed by D-erythrose 4-phosphate dehydrogenase: epd (M802_563).
2. 4-Phospho-D-erythronate <=> 2-Oxo-3-hydroxy-4-phosphobutanoate. 4-Phospho-D-erythronate + NAD+ <=> 2-Oxo-3-hydroxy-4-phosphobutanoate + NADH + H+ (R04210, EC 1.1.1.290). Catalysed by erythronate-4-phosphate dehydrogenase: pdxB (M802_1413).
3. 2-Oxo-3-hydroxy-4-phosphobutanoate <=> O-Phospho-4-hydroxy-L-threonine. O-Phospho-4-hydroxy-L-threonine + 2-Oxoglutarate <=> 2-Oxo-3-hydroxy-4-phosphobutanoate + L-Glutamate (R05085, EC 2.6.1.52). Catalysed by phosphoserine aminotransferase: serC (M802_3276).
4. O-Phospho-4-hydroxy-L-threonine => 2-Amino-3-oxo-4-phosphonooxybutyrate. O-Phospho-4-hydroxy-L-threonine + NAD+ <=> 2-Amino-3-oxo-4-phosphonooxybutyrate + NADH + H+ (R05681, EC 1.1.1.262). Catalysed by 4-hydroxythreonine-4-phosphate dehydrogenase: M802_2282, pdxA (M802_606).
5. 2-Amino-3-oxo-4-phosphonooxybutyrate => 3-Amino-2-oxopropyl phosphate. 2-Amino-3-oxo-4-phosphonooxybutyrate <=> 3-Amino-2-oxopropyl phosphate + CO2 (R07406, EC 1.1.1.262). Catalysed by 4-hydroxythreonine-4-phosphate dehydrogenase: M802_2282, pdxA.
6. 3-Amino-2-oxopropyl phosphate => Pyridoxine phosphate. 3-Amino-2-oxopropyl phosphate + 1-Deoxy-D-xylulose 5-phosphate <=> Pyridoxine phosphate + Orthophosphate + 2 H2O (R05838, EC 2.6.99.2). Catalysed by pyridoxine 5-phosphate synthase: pdxJ (M802_796).
7. Pyridoxine phosphate => Pyridoxal phosphate. Pyridoxine phosphate + Oxygen <=> Hydrogen peroxide + Pyridoxal phosphate (R00278, EC 1.4.3.5). Catalysed by pyridoxamine 5'-phosphate oxidase: pdxH (M802_1082).

[Further reactions]
  O-Phospho-4-hydroxy-L-threonine => 4-Hydroxy-L-threonine. O-Phospho-4-hydroxy-L-threonine + H2O <=> 4-Hydroxy-L-threonine + Orthophosphate (R05086, EC 4.2.3.1). Catalysed by threonine synthase: thrC (M802_3856).
  Pyridoxal => Pyridoxal phosphate. ATP + Pyridoxal <=> ADP + Pyridoxal phosphate (R00174, EC 2.7.1.35). Catalysed by pyridoxine kinase: M802_5701.
  Pyridoxine <=> Pyridoxal. Pyridoxine + Oxygen <=> Pyridoxal + Hydrogen peroxide (R01711, EC 1.4.3.5). Catalysed by pyridoxamine 5'-phosphate oxidase: pdxH.
  Pyridoxine => Pyridoxine phosphate. ATP + Pyridoxine <=> ADP + Pyridoxine phosphate (R01909, EC 2.7.1.35). Catalysed by pyridoxine kinase: M802_5701.
  Pyridoxamine phosphate => Pyridoxal phosphate. Pyridoxamine phosphate + H2O + Oxygen <=> Pyridoxal phosphate + Ammonia + Hydrogen peroxide (R00277, EC 1.4.3.5). Catalysed by pyridoxamine 5'-phosphate oxidase: pdxH.
  Pyridoxamine <=> Pyridoxal. Pyridoxamine + H2O + Oxygen <=> Pyridoxal + Ammonia + Hydrogen peroxide (R01710, EC 1.4.3.5). Catalysed by pyridoxamine 5'-phosphate oxidase: pdxH.
  Pyridoxamine => Pyridoxamine phosphate. ATP + Pyridoxamine <=> ADP + Pyridoxamine phosphate (R02493, EC 2.7.1.35). Catalysed by pyridoxine kinase: M802_5701.

[Compounds on the reference map, across all species]
Pyridoxal phosphate; L-Glutamine; D-Ribose 5-phosphate; D-Glyceraldehyde 3-phosphate; Succinate semialdehyde; Pyridoxal; Glycolaldehyde; D-Erythrose 4-phosphate; Pyridoxine; Pyridoxamine; Pyridoxine phosphate; Pyridoxamine phosphate; 4-Pyridoxate; 4-Pyridoxolactone; 2-(Acetamidomethylene)succinate; 3-Hydroxy-2-methylpyridine-5-carboxylate; 4-Phospho-D-erythronate; 2-(Hydroxymethyl)-4-oxobutanoate; 3-Hydroxy-2-methylpyridine-4,5-dicarboxylate; 2-(Hydroxymethyl)-3-(acetamidomethylene)succinate; 3-Hydroxy-4-hydroxymethyl-2-methylpyridine-5-carboxylate; 2-Methyl-3-hydroxy-5-formylpyridine-4-carboxylate; Isopyridoxal; 5-Pyridoxolactone; 2-Oxo-3-hydroxy-4-phosphobutanoate; O-Phospho-4-hydroxy-L-threonine; 4-Hydroxy-L-threonine; 2-Amino-3-oxo-4-phosphonooxybutyrate; 3-Amino-2-oxopropyl phosphate

The pathway described above: Vitamin B6 metabolism - Pseudomonas aeruginosa c7447m
KEGG pathway paec00750
Class: Metabolism > Metabolism of cofactors and vitamins

[Modules complete in this genome]
  Pyridoxal phosphate biosynthesis, erythrose-4P => pyridoxal-P (M00124)

[Related pathways]
  Glycolysis / Gluconeogenesis; Pentose phosphate pathway; Glyoxylate and dicarboxylate metabolism; Butanoate metabolism; Thiamine metabolism
